# Galactose Degradation/Leloir Pathway (SMP0449807)

Organism: Shigella flexneri 2002017
Category: Metabolite Pathway / Metabolic
Propagated by homology from SMP0000903

## Summary
The degradation of galactose, also known as Leloir pathway, requires 3 main enzymes once Beta-D-galactose has been converted to galactose through an Aldose-1-epimerase. These are: galactokinase , galactose-1-phosphate uridylyltransferase and UDP-glucose 4-epimerase. Beta-D-galactose can be uptaken from the environment through a galactose proton symporter. It can also be produced by lactose degradation involving a lactose permease to uptake lactose from the environment and a beta-galactosidase to turn lactose into Beta-D-galactose. Galactose is degraded through the following process: Beta-D-galactose is introduced into the cytoplasm through a galactose proton symporter, or it can be synthesized from an alpha lactose that is introduced into the cytoplasm through a lactose permease. Alpha lactose interacts with water through a beta-galactosidase resulting in a beta-D-glucose and beta-D-galactose. Beta-D-galactose is isomerized into D-galactose. D-Galactose undergoes phosphorylation through a galactokinase, hence producing galactose 1 phosphate. On the other side of the pathway, a gluose-1-phosphate (product of the interaction of alpha-D-glucose 6-phosphate with a phosphoglucomutase resulting in a alpha-D-glucose-1-phosphate, an isomer of Glucose 1-phosphate, or an isomer of Beta-D-glucose 1-phosphate) interacts with UTP and a hydrogen ion in order to produce a uridine diphosphate glucose. This is followed by the interaction of galactose-1-phosphate with an established amount of uridine diphosphate glucose through a galactose-1-phosphate uridylyltransferase, which in turn output a glucose-1-phosphate and a uridine diphosphate galactose. The glucose -1-phosphate is transformed into a uridine diphosphate glucose through UTP--glucose-1-phosphate uridylyltransferase. The product, uridine diphosphate glucose, can undergo a reversible reaction in which it can be turned into uridine diphosphategalactose through an UDP-glucose 4-epimerase, and so the cycle can keep going as long as more lactose or galactose is imported into the cell.